Staphylococcus_aureus_subsp._aureus_MRSA252_SEED_model (yw595/SEED): De Novo Purine Biosynthesis
Organism: Staphylococcus aureus subsp. aureus MRSA252
11 reactions and 13 genes.

reaction | equation | compartment | EC | gene rule | PMID
rxn00770: ATP:D-ribose-5-phosphate pyrophosphotransferase | ATP + ribose-5-phosphate <-> AMP + PRPP | cytosol | 2.7.6.1 | peg.474 | -
rxn00790: 5-Phosphoribosylamine:pyrophosphate phosphoribosyltransferase | H2O + L-Glutamine + PRPP -> PPi + L-Glutamate + 5-Phosphoribosylamine | cytosol | 2.4.2.14 | peg.976 | -
rxn02895: 5-Phospho-D-ribosylamine:glycine ligase (ADP-forming) | ATP + Glycine + 5-Phosphoribosylamine -> ADP + Phosphate + H+ + GAR | cytosol | 6.3.4.13 | peg.980 | -
rxn03004: 10-Formyltetrahydrofolate:5'-phosphoribosylglycinamide | 10-Formyltetrahydrofolate + GAR <-> H+ + Tetrahydrofolate + N-Formyl-GAR | cytosol | 2.1.2.2 | peg.978 | -
rxn03137: 10-Formyltetrahydrofolate:5'-phosphoribosyl-5-amino-4- | 10-Formyltetrahydrofolate + AICAR <-> Tetrahydrofolate + FAICAR | cytosol | 2.1.2.3 | peg.979 | -
rxn00832: IMP 1,2-hydrolase (decyclizing) | H2O + IMP <-> FAICAR | cytosol | 2.1.2.3, 3.5.4.10 | peg.979 | -
rxn03084: 5'-Phosphoribosylformylglycinamide:L-glutamine amido-ligase | H2O + ATP + L-Glutamine + N-Formyl-GAR -> ADP + Phosphate + L-Glutamate + H+ + 5'-Phosphoribosylformylglycinamidine | cytosol | 6.3.5.3 | peg.973 and peg.973 and peg.974 and peg.975 and peg.973 and peg.974 | -
rxn02937: 2-(Formamido)-N1-(5-phosphoribosyl)acetamidine cyclo-ligase | ATP + 5'-Phosphoribosylformylglycinamidine <-> ADP + Phosphate + H+ + AIR | cytosol | 6.3.3.1 | peg.977 | -
rxn02938: 1-(5-Phospho-D-ribosyl)-5-amino-4-imidazolecarboxylate carboxy-lyase | H+ + 5'-Phosphoribosyl-4-carboxy-5-aminoimidazole -> CO2 + AIR | cytosol | 4.1.1.21 | peg.970 and peg.971 | -
rxn03147: 1-(5-Phosphoribosyl)-5-amino-4-carboxyimidazole:L-aspartate ligase | ATP + L-Aspartate + 5'-Phosphoribosyl-4-carboxy-5-aminoimidazole -> ADP + Phosphate + 2 H+ + SAICAR | cytosol | 6.3.2.6 | peg.972 | -
rxn03136: 1-(5'-Phosphoribosyl)-5-amino-4-(N-succinocarboxamide)-imidazole | SAICAR <-> Fumarate + AICAR | cytosol | 4.3.2.2 | peg.1890 | -

Genes: peg.973, peg.974, peg.975, peg.977, peg.976, peg.474, peg.979, peg.970, peg.971, peg.978, peg.980, peg.1890, peg.972